One subsystem of Lactobacillus agilis strain La3 (Tjmoutinho/Lactobacillus), a genome-scale metabolic model of Ligilactobacillus agilis: 22 reactions and 30 genes.
The model file names no subsystems; reactions are grouped by the subsystem or pathway that their identifiers have in BiGG, VMH, KEGG or MetaCyc, so a group may be only a fragment of its pathway.

- ATP + Oxaloacetate -> ADP + CO2 + Phosphoenolpyruvate in the cytosol. ATP:oxaloacetate carboxy-lyase (transphosphorylating;phosphoenolpyruvate-forming) (EC 4.1.1.49), encoded by 1601_._9_._peg_._1409.
- Oxaloacetate + ITP <-> CO2 + Phosphoenolpyruvate + IDP in the cytosol. ITP:oxaloacetate carboxy-lyase (adding ITP; phosphoenolpyruvate-forming) (EC 4.1.1.32), encoded by 1601_._9_._peg_._1340.
- ATP + Pyruvate <-> ADP + Phosphoenolpyruvate + H+ in the cytosol. ATP:pyruvate 2-O-phosphotransferase (EC 2.7.1.40), encoded by 1601_._9_._peg_._876.
- 2-Phospho-D-glycerate <-> H2O + Phosphoenolpyruvate in the cytosol. 2-phospho-D-glycerate hydro-lyase (phosphoenolpyruvate-forming) (EC 4.2.1.11), encoded by 1601_._9_._peg_._191 or 1601_._9_._peg_._979.
- H2O + Salicin-6P -> beta-D-Glucose 6-phosphate + Saligenin in the cytosol. Salicin 6-phosphate glucohydrolase (EC 3.2.1.86), encoded by (1601_._9_._peg_._1289 or 1601_._9_._peg_._160 or 1601_._9_._peg_._1901 or 1601_._9_._peg_._850) or (1601_._9_._peg_._1289 or 1601_._9_._peg_._160 or 1601_._9_._peg_._1901 or 1601_._9_._peg_._850).
- beta-D-Glucose 6-phosphate <-> D-fructose-6-phosphate in the cytosol. beta-D-Glucose 6-phosphate ketol-isomerase (EC 5.3.1.9), encoded by 1601_._9_._peg_._283.
- ATP + beta-D-Glucose <-> ADP + H+ + beta-D-Glucose 6-phosphate in the cytosol. ATP:beta-D-glucose 6-phosphotransferase (EC 2.7.1.1, 2.7.1.2), encoded by 1601_._9_._peg_._1350.
- D-glucose-6-phosphate <-> beta-D-Glucose 6-phosphate in the cytosol. alpha-D-Glucose 6-phosphate ketol-isomerase (EC 5.1.3.15, 5.3.1.9), encoded by 1601_._9_._peg_._283.
- NAD + Phosphate + Glyceraldehyde3-phosphate <-> NADH + H+ + 1,3-Bisphospho-D-glycerate in the cytosol. D-Glyceraldehyde-3-phosphate:NAD+ oxidoreductase(phosphorylating) (EC 1.2.1.12, 1.2.1.59), encoded by 1601_._9_._peg_._188.
- ATP + 3-Phosphoglycerate <-> ADP + 1,3-Bisphospho-D-glycerate in the cytosol. ATP:3-phospho-D-glycerate 1-phosphotransferase (EC 2.7.2.3), encoded by 1601_._9_._peg_._189.
- H+ + 1,3-Bisphospho-D-glycerate <-> DPG in the cytosol. 3-phospho-D-glycerate 1,2-phosphomutase (EC 5.4.2.1, 5.4.2.4), encoded by 1601_._9_._peg_._174.
- Oxaloacetate + GTP -> CO2 + GDP + Phosphoenolpyruvate in the cytosol. GTP:oxaloacetate carboxy-lyase (adding GTP;phosphoenolpyruvate-forming) (EC 4.1.1.32), encoded by 1601_._9_._peg_._1340.
- NAD + L-Lactate <-> NADH + Pyruvate + H+ in the cytosol. (S)-Lactate:NAD+ oxidoreductase (EC 1.1.1.27), encoded by (1601_._9_._peg_._1514 or 1601_._9_._peg_._33) or (1601_._9_._peg_._1514 or 1601_._9_._peg_._33).
- Pyruvate + TPP + H+ -> CO2 + 2-Hydroxyethyl-ThPP in the cytosol. pyruvate:thiamin diphosphate acetaldehydetransferase (decarboxylating) (EC 1.2.4.1, 2.2.1.6, 4.1.1.1), encoded by 1601_._9_._peg_._2084 or (1601_._9_._peg_._1978 and 1601_._9_._peg_._1979).
- Lipoamide + 2-Hydroxyethyl-ThPP <-> TPP + S-Acetyldihydrolipoamide in the cytosol. 2-(alpha-Hydroxyethyl)thiamine diphosphate:lipoamide (EC 1.2.4.1), encoded by 1601_._9_._peg_._1978 and 1601_._9_._peg_._1979.
- Acetyl-CoA + Dihydrolipoamide <-> CoA + S-Acetyldihydrolipoamide in the cytosol. acetyl-CoA:enzyme N6-(dihydrolipoyl)lysine S-acetyltransferase (EC 2.3.1.12), encoded by 1601_._9_._peg_._1980.
- Glyceraldehyde3-phosphate <-> Glycerone-phosphate in the cytosol. D-glyceraldehyde-3-phosphate aldose-ketose-isomerase (EC 5.3.1.1), encoded by 1601_._9_._peg_._190.
- H2O + Arbutin-6P -> Quinol + beta-D-Glucose 6-phosphate in the cytosol. Arbutin 6-phosphate glucohydrolase (EC 3.2.1.86), encoded by (1601_._9_._peg_._1289 or 1601_._9_._peg_._160 or 1601_._9_._peg_._1901 or 1601_._9_._peg_._850) or (1601_._9_._peg_._1289 or 1601_._9_._peg_._160 or 1601_._9_._peg_._1901 or 1601_._9_._peg_._850).
- 2-Phospho-D-glycerate <-> 3-Phosphoglycerate in the cytosol. 2-Phospho-D-glycerate 2,3-phosphomutase (EC 5.4.2.1, 5.4.2.11, 5.4.2.12), encoded by 1601_._9_._peg_._1466 or 1601_._9_._peg_._1601 or 1601_._9_._peg_._1613 or 1601_._9_._peg_._1772 or 1601_._9_._peg_._472.
- NAD + Ethanol <-> NADH + H+ + Acetaldehyde in the cytosol. Ethanol:NAD+ oxidoreductase (EC 1.1.1.1, 1.1.1.71), encoded by (1601_._9_._peg_._149 or 1601_._9_._peg_._1909) or (1601_._9_._peg_._149 or 1601_._9_._peg_._1909).
- Glucose-1-phosphate <-> D-glucose-6-phosphate in the cytosol. alpha-D-Glucose 1-phosphate 1,6-phosphomutase (EC 5.4.2.2, 5.4.2.5), encoded by 1601_._9_._peg_._129.
- D-Glucose <-> beta-D-Glucose in the cytosol. D-glucose 1-epimerase (EC 5.1.3.3), encoded by 1601_._9_._peg_._1606.

Genes: 1601_._9_._peg_._1409, 1601_._9_._peg_._1978, 1601_._9_._peg_._1979, 1601_._9_._peg_._1340, 1601_._9_._peg_._876, 1601_._9_._peg_._1289, 1601_._9_._peg_._160, 1601_._9_._peg_._1901, 1601_._9_._peg_._850, 1601_._9_._peg_._188, 1601_._9_._peg_._283, 1601_._9_._peg_._1514, 1601_._9_._peg_._33, 1601_._9_._peg_._190, 1601_._9_._peg_._1980, 1601_._9_._peg_._1350, 1601_._9_._peg_._189, 1601_._9_._peg_._1466, 1601_._9_._peg_._1601, 1601_._9_._peg_._1613, 1601_._9_._peg_._1772, 1601_._9_._peg_._472, 1601_._9_._peg_._149, 1601_._9_._peg_._1909, 1601_._9_._peg_._2084, 1601_._9_._peg_._191, 1601_._9_._peg_._979, 1601_._9_._peg_._174, 1601_._9_._peg_._129, 1601_._9_._peg_._1606

Subsystem: Glycolysis / Gluconeogenesis